Glycolysis / Gluconeogenesis in Parapedobacter koreensis Jip14
Subsystem of EMBL GEMs Parapedobacter koreensis Jip14, a genome-scale metabolic model of Parapedobacter koreensis Jip14. It holds 21 reactions and 29 genes.
The model file names no subsystems; reactions are grouped by the subsystem or pathway that their identifiers have in BiGG, VMH, KEGG or MetaCyc, so a group may be only a fragment of its pathway.

1. Alcohol dehydrogenase (ethanol, NADP), EC 1.1.1.1, 1.1.1.184, 1.1.1.2
   Ethanol + NADP+ ⇌ Acetaldehyde + H+ + NADPH  (cytosol)
   Genes: WP_090605798.1 or WP_090608501.1

2. Enolase, EC 4.2.1.11
   D-Glycerate 2-phosphate ⇌ H2O + Phosphoenolpyruvate  (cytosol)
   Genes: WP_090608735.1

3. Pyruvate kinase, EC 2.7.1.40
   ADP + H+ + Phosphoenolpyruvate → ATP + Pyruvate  (cytosol)
   Genes: WP_090606331.1 or WP_090606333.1

4. Phosphoenolpyruvate synthase, EC 2.7.9.2
   ATP + H2O + Pyruvate → AMP + 2 H+ + Phosphoenolpyruvate + Phosphate  (cytosol)
   Genes: WP_090602306.1

5. Glucose-1-phosphatase, EC 3.1.3.10
   D-Glucose 1-phosphate + H2O → D-Glucose + Phosphate  (periplasm)
   Genes: WP_090606022.1

6. Glycine-cleavage complex, EC 1.8.1.4
   NAD+ + Dihydrolipolprotein → H+ + NADH + Lipoylprotein  (cytosol)
   Genes: WP_090603711.1

7. Hexokinase (D-glucose:ATP), EC 2.7.1.2
   ATP + D-Glucose → ADP + D-Glucose 6-phosphate + H+  (cytosol)
   Genes: WP_090605234.1 or WP_090607504.1

8. Glucose-6-phosphate isomerase, EC 5.3.1.9
   D-Glucose 6-phosphate ⇌ D-Fructose 6-phosphate  (cytosol)
   Genes: WP_090602117.1

9. Phosphofructokinase, EC 2.7.1.11
   ATP + D-Fructose 6-phosphate → ADP + D-Fructose 1,6-bisphosphate + H+  (cytosol)
   Genes: WP_090604989.1 or WP_090606437.1

10. Fructose-bisphosphate aldolase, EC 4.1.2.13
   D-Fructose 1,6-bisphosphate ⇌ Dihydroxyacetone phosphate + Glyceraldehyde 3-phosphate  (cytosol)
   Genes: WP_090604908.1

11. Triose-phosphate isomerase, EC 5.3.1.1
   Dihydroxyacetone phosphate ⇌ Glyceraldehyde 3-phosphate  (cytosol)
   Genes: WP_090603198.1 or WP_090606963.1

12. Glyceraldehyde-3-phosphate dehydrogenase, EC 1.2.1.59
   Glyceraldehyde 3-phosphate + NAD+ + Phosphate ⇌ 3-Phospho-D-glyceroyl phosphate + H+ + NADH  (cytosol)
   Genes: WP_090604987.1 or WP_090608827.1

13. Phosphoglycerate kinase, EC 2.7.2.3
   3-Phospho-D-glycerate + ATP ⇌ 3-Phospho-D-glyceroyl phosphate + ADP  (cytosol)
   Genes: WP_090606963.1

14. Fructose-bisphosphatase, EC 3.1.3.11
   D-Fructose 1,6-bisphosphate + H2O → D-Fructose 6-phosphate + Phosphate  (cytosol)
   Genes: WP_090603808.1

15. PEPCK re, EC 4.1.1.32
   GTP + Oxaloacetate → CO2 + GDP + Phosphoenolpyruvate  (cytosol)
   Genes: WP_090603206.1

16. Phosphoglycerate mutase, EC 5.4.2.12
   D-Glycerate 2-phosphate ⇌ 3-Phospho-D-glycerate  (cytosol)
   Genes: WP_090603125.1 or WP_090603455.1 or WP_090604855.1

17. 1,4-alpha-glucan branching enzyme (glycogen -> bglycogen), EC 2.4.1.18
   Glycogen → Branching glycogen  (cytosol)
   Genes: WP_090605848.1

18. Glycogen debranching enzyme (bglycogen -> glycogen), EC 2.4.1.18
   Branching glycogen → Glycogen  (cytosol)
   Genes: WP_090608224.1

19. Glycogen phosphorylase
   Glycogen + Phosphate → D-Glucose 1-phosphate  (cytosol)
   Genes: WP_090605848.1 or WP_090606827.1 or WP_090607301.1

20. Glucose-1-phosphate adenylyltransferase, EC 2.7.7.27
   ATP + D-Glucose 1-phosphate + H+ → ADPglucose + Diphosphate  (cytosol)
   Genes: WP_090606022.1

21. Glycogen synthase (ADPGlc), EC 2.4.1.21
   ADPglucose → ADP + Glycogen + H+  (cytosol)
   Genes: WP_090605849.1 or WP_090608055.1